Glutathione metabolism in Saccharomyces cerevisiae
Subsystem of Saccharomyces cerevisiae-O-971.673428820528 (SandraCastilloPriego/CarveFungi), a genome-scale metabolic model of Saccharomyces cerevisiae. It holds 11 reactions and 11 genes.
The model file names no subsystems; reactions are grouped by the subsystem or pathway that their identifiers have in BiGG, VMH, KEGG or MetaCyc, so a group may be only a fragment of its pathway.

1. Isocitrate:NADP+ oxidoreductase (decarboxylating) (1.1.1.42) (UF00251_C)
   isocitric acid + NADP(3-) => 2-oxoglutarate + carbon dioxide + NADPH(4-)  (cytosol)
   Genes: NP_014389.3 or NP_013275.1

2. 5-oxo-L-proline amidohydrolase (ATP-hydrolysing) (3.5.2.9) (UF01787_C)
   5-oxo-L-prolinate + ATP(4-) + 2 water => ADP(3-) + L-glutamate + H+ + hydrogenphosphate  (cytosol)
   Genes: NP_012707.1

3. L-glutamate:L-cysteine gamma-ligase (ADP-forming) (6.3.2.2) (UF02364_C)
   ATP(4-) + L-cysteine zwitterion + L-glutamate => ADP(3-) + L-gamma-glutamyl-L-cysteinate(1-) + H+ + hydrogenphosphate  (cytosol)
   Genes: NP_012434.1

4. gamma-L-glutamyl-L-cysteine:glycine ligase (ADP-forming) (6.3.2.3) (UF02365_C)
   ATP(4-) + L-gamma-glutamyl-L-cysteinate(1-) + glycine zwitterion => ADP(3-) + reduced glutathione + hydrogenphosphate  (cytosol)
   Genes: NP_014593.1

5. glutathione:hydrogen-peroxide oxidoreductase (1.11.1.9) (UF00317_C)
   2 reduced glutathione + hydrogen peroxide => oxidized glutathione + 2 water  (cytosol)
   Genes: NP_012303.1 or NP_012899.3 or NP_009803.3

6. glutathione gamma-glutamylaminopeptidase (3.4.19.13) (UF01751_C)
   reduced glutathione + water => L-cysteinylglycine zwitterion + L-glutamate + H+  (cytosol)
   Genes: NP_013402.1

7. L-cysteinylglycine dipeptidase (3.4.11.1|3.4.11.2|3.4.11.23|3.4.13.-) (UF01750_C), EC 3.4.13.18
   L-cysteinylglycine zwitterion + water <=> L-cysteine zwitterion + glycine zwitterion  (cytosol)

8. Isocitrate:NADP+ oxidoreductase (decarboxylating) (1.1.1.42) (UF00251_M)
   isocitric acid + NADP(3-) => 2-oxoglutarate + carbon dioxide + NADPH(4-)  (mitochondrion)
   Genes: NP_010217.1

9. glutathione:NADP+ oxidoreductase (1.8.1.7) (UF00812_M)
   oxidized glutathione + H+ + NADPH(4-) => 2 reduced glutathione + NADP(3-)  (mitochondrion)
   Genes: NP_015234.1

10. glutathione:hydrogen-peroxide oxidoreductase (1.11.1.9) (UF00317_X)
   2 reduced glutathione + hydrogen peroxide => oxidized glutathione + 2 water  (peroxisome)

11. glutathione:NADP+ oxidoreductase (1.8.1.7) (UF00812_X)
   oxidized glutathione + H+ + NADPH(4-) => 2 reduced glutathione + NADP(3-)  (peroxisome)